# Pinene, camphor and geraniol degradation - Enterobacter kobei DSM 13645
KEGG pathway ekb00907
Organism: Enterobacter kobei DSM 13645 (Prokaryotes > Bacteria > Enterobacteria > Enterobacter)
The steps and any description are KEGG's general ones. This genome's genes are matched to them by orthology.
Class: Metabolism > Metabolism of terpenoids and polyketides

[Reactions]
- Geraniol => Geranial. Geraniol + NADP+ <=> Geranial + NADPH + H+ (R03581, EC 1.1.1.183). Catalysed by alcohol/geraniol dehydrogenase (NADP+): BFV64_20985.
- 7-Methyl-3-oxo-6-octenoyl-CoA => 5-Methylhex-4-enoyl-CoA. 7-Methyl-3-oxo-6-octenoyl-CoA + CoA <=> 5-Methylhex-4-enoyl-CoA + Acetyl-CoA (R08091, EC 2.3.1.16). Catalysed by acetyl-CoA acyltransferase: fadI (BFV64_15955), fadA (BFV64_22415).
- (2E)-5-Methylhexa-2,4-dienoyl-CoA => 3-Hydroxy-5-methylhex-4-enoyl-CoA. (2E)-5-Methylhexa-2,4-dienoyl-CoA + H2O <=> 3-Hydroxy-5-methylhex-4-enoyl-CoA (R08093, EC 4.2.1.17). Catalysed by enoyl-CoA hydratase: BFV64_10695; 3-hydroxyacyl-CoA dehydrogenase / enoyl-CoA hydratase / 3-hydroxybutyryl-CoA epimerase: BFV64_15950; 3-hydroxyacyl-CoA dehydrogenase / enoyl-CoA hydratase / 3-hydroxybutyryl-CoA epimerase / enoyl-CoA isomerase: BFV64_22410.
- 3-Hydroxy-5-methylhex-4-enoyl-CoA => 5-Methyl-3-oxo-4-hexenoyl-CoA. 3-Hydroxy-5-methylhex-4-enoyl-CoA + NAD+ <=> 5-Methyl-3-oxo-4-hexenoyl-CoA + NADH + H+ (R08094, EC 1.1.1.35). Catalysed by 3-hydroxyacyl-CoA dehydrogenase / enoyl-CoA hydratase / 3-hydroxybutyryl-CoA epimerase: BFV64_15950; 3-hydroxyacyl-CoA dehydrogenase / enoyl-CoA hydratase / 3-hydroxybutyryl-CoA epimerase / enoyl-CoA isomerase: BFV64_22410.
- 5-Methyl-3-oxo-4-hexenoyl-CoA => 3-Methylcrotonyl-CoA. 5-Methyl-3-oxo-4-hexenoyl-CoA + CoA <=> 3-Methylcrotonyl-CoA + Acetyl-CoA (R08095, EC 2.3.1.16). Catalysed by acetyl-CoA acyltransferase: fadI, fadA.
- cis-2-Methyl-5-isopropylhexa-2,5-dienoyl-CoA => 3-Hydroxy-2,6-dimethyl-5-methylene-heptanoyl-CoA. cis-2-Methyl-5-isopropylhexa-2,5-dienoyl-CoA + H2O <=> 3-Hydroxy-2,6-dimethyl-5-methylene-heptanoyl-CoA (R06411, EC 4.2.1.17). Catalysed by enoyl-CoA hydratase: BFV64_10695; 3-hydroxyacyl-CoA dehydrogenase / enoyl-CoA hydratase / 3-hydroxybutyryl-CoA epimerase: BFV64_15950; 3-hydroxyacyl-CoA dehydrogenase / enoyl-CoA hydratase / 3-hydroxybutyryl-CoA epimerase / enoyl-CoA isomerase: BFV64_22410.
- trans-2-Methyl-5-isopropylhexa-2,5-dienoyl-CoA => 3-Hydroxy-2,6-dimethyl-5-methylene-heptanoyl-CoA. trans-2-Methyl-5-isopropylhexa-2,5-dienoyl-CoA + H2O <=> 3-Hydroxy-2,6-dimethyl-5-methylene-heptanoyl-CoA (R06412, EC 4.2.1.17). Catalysed by enoyl-CoA hydratase: BFV64_10695; 3-hydroxyacyl-CoA dehydrogenase / enoyl-CoA hydratase / 3-hydroxybutyryl-CoA epimerase: BFV64_15950; 3-hydroxyacyl-CoA dehydrogenase / enoyl-CoA hydratase / 3-hydroxybutyryl-CoA epimerase / enoyl-CoA isomerase: BFV64_22410.
- Nerol => cis-Citral. Nerol + NADP+ <=> cis-Citral + NADPH + H+ (R08083, EC 1.1.1.183). Catalysed by alcohol/geraniol dehydrogenase (NADP+): BFV64_20985.

[Compounds on the reference map, across all species]
Acetyl-CoA; 2-Methylpropanoyl-CoA; (+)-Camphor; (-)-Camphor; 3-(4-Methylpent-3-en-1-yl)pent-2-enedioyl-CoA; Geranial; Geraniol; Geranoyl-CoA; alpha-Pinene-oxide; 5-Oxo-1,2-campholide; (+)-Bornane-2,5-dione; 3-Methylcrotonyl-CoA; (+)-exo-5-Hydroxycamphor; (Z)-2-Methyl-5-isopropylhexa-2,5-dienal; 3-Hydroxy-3-(4-methylpent-3-en-1-yl)glutaryl-CoA; [(1R)-2,2,3-Trimethyl-5-oxocyclopent-3-enyl]acetyl-CoA; cis-Citral; (R)-(+)-Citronellal; beta-Citronellol; Nerol; alpha-Pinene; Pinocarvone; (S)-(-)-Citronellal; (-)-Citronellol; Myrtenol; Myrtenal; Myrtenic acid; Pinocarveol; trans-2-Methyl-5-isopropylhexa-2,5-dienal; trans-2-Methyl-5-isopropylhexa-2,5-dienoic acid; cis-2-Methyl-5-isopropylhexa-2,5-dienoic acid; trans-2-Methyl-5-isopropylhexa-2,5-dienoyl-CoA; cis-2-Methyl-5-isopropylhexa-2,5-dienoyl-CoA; 3-Hydroxy-2,6-dimethyl-5-methylene-heptanoyl-CoA; 2,6-Dimethyl-5-methylene-3-oxo-heptanoyl-CoA; 3-Isopropylbut-3-enoyl-CoA; 3-Isopropyl-3-butenoic acid; Geranic acid; Citronellate; Citronellyl-CoA; trans-Geranyl-CoA; 7-Methyl-3-oxo-6-octenoyl-CoA; (2E)-5-Methylhexa-2,4-dienoyl-CoA; 3-Hydroxy-5-methylhex-4-enoyl-CoA; 5-Methylhex-4-enoyl-CoA; 5-Methyl-3-oxo-4-hexenoyl-CoA; [(1R)-2,2,3-Trimethyl-5-oxocyclopent-3-enyl]acetate; Bornane-2,6-dione; [(2R)-3,3,4-Trimethyl-6-oxo-3,6-dihydro-1H-pyran-2-yl]acetyl-CoA; (+)-6-exo-Hydroxycamphor; (+)-6-endo-Hydroxycamphor; [(1S)-4-Hydroxy-2,2,3-trimethylcyclopent-3-enyl]acetate; (-)-Bornane-2,5-dione; (-)-5-Oxo-1,2-campholide; (-)-3-exo-Hydroxycamphor

[Related pathways]
- Valine, leucine and isoleucine degradation
